Pathway: RNA polymerase - Erythrobacter sp. JK5
KEGG pathway eryt03020
Organism: Erythrobacter sp. JK5 (Prokaryotes > Bacteria > Alphaproteobacteria > Erythrobacter)
The steps and any description are KEGG's general ones. This genome's genes are matched to them by orthology.
Class: Genetic Information Processing > Transcription

Genes:
* rpoB (KDC96_14610): (GenBank) DNA-directed RNA polymerase subunit beta [K03043; EC 2.7.7.6]
* KDC96_03025: DNA-directed RNA polymerase subunit alpha [K03040; EC 2.7.7.6]
* KDC96_15315: DNA-directed RNA polymerase subunit omega [K03060; EC 2.7.7.6]
